Ascorbate and aldarate metabolism in Enterococcus faecium U0317
Subsystem of AGORA2 Enterococcus faecium U0317, a genome-scale metabolic model of Enterococcus faecium U0317, version 2.01. It holds 3 reactions and 4 genes.

1. L-ascorbate 6-phosphate lactonase (ASCBPL), EC 3.1.1.-
   L-ascorbate-6-phosphate + Water => 3-keto-L-gulonate-6-phosphate + proton  (cytosol)
   Genes: EFMU0317_RS15845
   MetaNetX MNXR68413

2. galactarate dehydratase (GALCTD), EC 4.2.1.42
   D-Galactarate => 5-Dehydro-4-deoxy-D-glucarate + Water  (cytosol)
   Genes: WP_002294532.1 or EFMU0317_RS05835
   MetaNetX MNXR2498

3. L-Gulono-1,4-lactone lactonohydrolase (LGCN14LACH)
   L-gulono-1,4-lactone + Water <=> L-gulonate + proton  (cytosol)
   Genes: pth [WP_002287401.1]

Genes: EFMU0317_RS15845, WP_002294532.1, EFMU0317_RS05835, pth